Starch and sucrose metabolism in Staphylococcus aureus B40723
Subsystem of AGORA2 Staphylococcus aureus B40723, a genome-scale metabolic model of Staphylococcus aureus B40723, version 2.01. It holds 5 reactions and 3 genes.

- Water + Sucrose 6-phosphate => D-Fructose + D-Glucose 6-phosphate in the cytosol. beta-fructofuranosidase (EC 3.2.1.26), no gene assigned.
- Water + Maltose => 2 D-glucose in the cytosol. Alpha-Glucosidase (EC 3.2.1.20), encoded by U1G_RS15635.
- Water + Maltose 6-phosphate => D-Glucose 6-phosphate + D-glucose in the cytosol. maltose-6-phosphate hydrolase (EC 3.2.1.122), no gene assigned.
- Acetyl-CoA + Maltose <=> Acetyl-maltose + Coenzyme A in the cytosol. maltose O-acetyltransferase (EC 2.3.1.79), encoded by U1G_RS09405.
- Water + alpha,alpha-Trehalose 6-phosphate => D-Glucose 6-phosphate + D-glucose in the cytosol. trehalose-6-phosphate hydrolase (EC 3.2.1.93), encoded by U1G_RS05995.

Genes: U1G_RS15635, U1G_RS09405, U1G_RS05995